phosphopantothenate biosynthesis I in an organism or community that the file does not name
Subsystem of R_intestinalis_L182 (cumbof/muODE), a genome-scale metabolic model of an organism or community that the file does not name. It holds 6 reactions and 3 genes.

1. 2-dehydropantoate formaldehyde-lyase (3-methyl-2-oxobutanoate-forming), EC 2.1.2.11
   Formaldehyde + 3-Methyl-2-oxobutanoate => 2-Dehydropantoate  (cytosol)
   Genes: LR027880_1_14

2. 5,10-Methylenetetrahydrofolate:3-methyl-2-oxobutanoate hydroxymethyltransferase, EC 2.1.2.11
   H2O + 5-10-Methylenetetrahydrofolate + 3-Methyl-2-oxobutanoate <=> Tetrahydrofolate + 2-Dehydropantoate  (cytosol)
   Genes: LR027880_1_14

3. (R)-Pantoate:beta-alanine ligase (AMP-forming), EC 6.3.2.1
   ATP + beta-Alanine + Pantoate => PPi + 2 H+ + AMP + PAN  (cytosol)
   Genes: LR027880_1_15

4. ATP:pantothenate 4'-phosphotransferase, EC 2.7.1.33
   ATP + PAN => H+ + ADP + 4-phosphopantothenate  (cytosol)
   Genes: LR027880_1_3779

5. ATP:pantothenate 4'-phosphotransferase, EC 2.7.1.33
   ATP + Pantetheine => H+ + ADP + Phosphopantetheine  (cytosol)
   Genes: LR027880_1_3779

6. ATP:pantothenate 4'-phosphotransferase, EC 2.7.1.33
   ATP + N-Pantothenoylcysteine => H+ + ADP + (R)-4'-Phosphopantothenoyl-L-cysteine  (cytosol)
   Genes: LR027880_1_3779

Genes: LR027880_1_14, LR027880_1_15, LR027880_1_3779